L-isoleucine biosynthesis III in Escherichia coli O157:H7 str. Sakai
Subsystem of Escherichia_coli_O157:H7_str._Sakai_Metacyc (JunGeng/Microbiota-D3), a genome-scale metabolic model of Escherichia coli O157:H7 str. Sakai. It holds 5 reactions and 11 genes.

- 2-oxoglutarate + L-isoleucine <=> (S)-3-methyl-2-oxopentanoate + L-glutamate in the system. branched-chain-amino-acid aminotransferase;isoleucine transaminase;L-isoleucine:2-oxoglutarate aminotransferase (EC 2.6.1.42), encoded by ilvE.
- (2S, 3S)-3-methylaspartate <=> L-glutamate in the system. glutamate mutase (EC 5.4.99.1), encoded by ECs_0762 or ECs_0764.
- 2-oxobutanoate + H+ + pyruvate => (S)-2-aceto-2-hydroxybutanoate + CO2 in the system. (S)-2-aceto-2-hydroxybutanoate synthase;acetohydroxybutanoate synthase;pyruvate:2-oxobutanoate acetaldehydetransferase (decarboxylating) (EC 2.2.1.6), encoded by ilvI or ilvH or ilvN or ilvB or ilvG or ilvM.
- (S)-2-aceto-2-hydroxybutanoate + NADPH + H+ => (R)-2,3-dihydroxy-3-methylpentanoate + NADP+ in the system. (R)-2,3-dihydroxy-3-methylpentanoate isomeroreductase;(R)-2,3-dihydroxy-3-methylpentanoate:NADP+ oxidoreductase (isomerizing) (EC 1.1.1.86), encoded by ilvC.
- (R)-2,3-dihydroxy-3-methylpentanoate => (S)-3-methyl-2-oxopentanoate + H2O in the system. 2,3-dihydroxy-3-methylvalerate hydro-lyase;(R)-2,3-dihydroxy-3-methylpentanoate dehydratase;dihydroxy-acid dehydratase (EC 4.2.1.9), encoded by ilvD.

Genes: ilvD, ilvE, ilvI, ilvH, ilvN, ilvB, ilvG, ilvM, ilvC, ECs_0762, ECs_0764